De Novo Triacylglycerol Biosynthesis TG(22:5(4Z,7Z,10Z,13Z,16Z)/22:5(4Z,7Z,10Z,13Z,16Z)/20:4(8Z,11Z,14Z,17Z)) (SMP0025580, PW026455)

Organism: Homo sapiens
Category: Metabolic

Steps:
1. NADH + Dihydroxyacetone phosphate + Hydrogen Ion => NAD + Glycerol 3-phosphate; enzyme: Glycerol-3-phosphate dehydrogenase [NAD(+)], cytoplasmic (GPD1)
2. Osbondoyl-CoA + Glycerol 3-phosphate => Coenzyme A + LPA(22:5(4Z,7Z,10Z,13Z,16Z)/0:0); enzyme: Glycerol-3-phosphate acyltransferase 1, mitochondrial (GPAM)
3. Osbondoyl-CoA + LPA(22:5(4Z,7Z,10Z,13Z,16Z)/0:0) => Coenzyme A + PA(22:5(4Z,7Z,10Z,13Z,16Z)/22:5(4Z,7Z,10Z,13Z,16Z)); enzyme: 1-acyl-sn-glycerol-3-phosphate acyltransferase alpha (AGPAT1)
4. Water + PA(22:5(4Z,7Z,10Z,13Z,16Z)/22:5(4Z,7Z,10Z,13Z,16Z)) => Phosphate + DG(22:5(4Z,7Z,10Z,13Z,16Z)/22:5(4Z,7Z,10Z,13Z,16Z)/0:0); enzyme: Phosphatidate phosphatase LPIN1 (LPIN1)
5. Eicosatetraenoyl-CoA + DG(22:5(4Z,7Z,10Z,13Z,16Z)/22:5(4Z,7Z,10Z,13Z,16Z)/0:0) => Coenzyme A + TG(22:5(4Z,7Z,10Z,13Z,16Z)/22:5(4Z,7Z,10Z,13Z,16Z)/20:4(8Z,11Z,14Z,17Z)); enzyme: Diacylglycerol O-acyltransferase 1 (DGAT1)

Linked pathways:
Glycolysis via Dihydroxyacetone phosphate

Proteins:
Glycerol-3-phosphate acyltransferase 1, mitochondrial (GPAM, Q9HCL2); Glycerol-3-phosphate dehydrogenase [NAD(+)], cytoplasmic (GPD1, P21695); 1-acyl-sn-glycerol-3-phosphate acyltransferase alpha (AGPAT1, Q99943); Diacylglycerol O-acyltransferase 1 (DGAT1, O75907); Phosphatidate phosphatase LPIN1 (LPIN1, Q14693)

Metabolites:
Coenzyme A; DG(22:5(4Z,7Z,10Z,13Z,16Z)/22:5(4Z,7Z,10Z,13Z,16Z)/0:0); Dihydroxyacetone phosphate; Eicosatetraenoyl-CoA; Glycerol 3-phosphate; Hydrogen Ion; LPA(22:5(4Z,7Z,10Z,13Z,16Z)/0:0); NAD; NADH; Osbondoyl-CoA; PA(22:5(4Z,7Z,10Z,13Z,16Z)/22:5(4Z,7Z,10Z,13Z,16Z)); Phosphate; TG(22:5(4Z,7Z,10Z,13Z,16Z)/22:5(4Z,7Z,10Z,13Z,16Z)/20:4(8Z,11Z,14Z,17Z)); Water

Description:
A triglyceride (TG, triacylglycerol, TAG, or triacylglyceride) is an ester derived from glycerol and three fatty acids. Triglycerides are the main constituents of body fat in humans and other animals, as well as vegetable fat. They are also present in the blood to enable the bidirectional transference of adipose fat and blood glucose from the liver, and are a major component of human skin oils. (Wikipedia) De novo biosynthesis of triglycerides is also known as the phosphatidic acid pathway, and it is mainly associated with the liver and adipose tissue. All membrane-localized enzymes are coloured dark green in the image. First, dihydroxyacetone phosphate (or glycerone phosphate) from glycolysis is used by the cytosolic enzyme glycerol-3-phosphate dehydrogenase [NAD(+)] to synthesize sn-glycerol 3-phosphate. Second, the mitochondrial outer membrane enzyme glycerol-3-phosphate acyltransferase esterifies an acyl-group to the sn-1 position of sn-glycerol 3-phosphate to form 1-acyl-sn-glycerol 3-phosphate (lysophosphatidic acid or LPA). The next three steps are localized to the endoplasmic reticulum membrane. The enzyme 1-acyl-sn-glycerol-3-phosphate acyltransferase converts LPA into phosphatidic acid (1,2-diacyl-sn-glycerol 3-phosphate) by esterifying an acyl-group to the sn-2 position of the glycerol backbone. Next, magnesium-dependent phosphatidate phosphatase catalyzes the conversion of phosphatidic acid into diacylglycerol. Last, the enzyme diacylglycerol O-acyltransferase synthesizes triacylglycerol from diacylglycerol and a fatty acyl-CoA.

References:
PMID 18238778, PMID 21873652, PMID 16214399, PMID 8944226, PMID 24549054, PMID 7772607, PMID 14702039, PMID 17974005